Pathway: Biosynthesis of amino acids - Fusobacterium mortiferum
KEGG pathway fmo01230
Organism: Fusobacterium mortiferum (Prokaryotes > Bacteria > Fusobacteriota > Fusobacterium)
Projected from a reference pathway through KEGG orthologs, so not all of it need apply to this organism.
Class: Pathway map

This map presents a modular architecture of the biosynthesis pathways of twenty amino acids, which may be viewed as consisting of the core part and its extensions. The core part is the KEGG module for conversion of three-carbon compounds from glyceraldehyde-3P to pyruvate, together with the pathways around serine and glycine. This KEGG module is the most conserved one in the KEGG MODULE database and is found in almost all the completely sequenced genomes. The extensions are the pathways containing the reaction modules RM001, RM033, RM032, and RM002 for biosynthesis of branched-chain amino acids (left) and basic amino acids (bottom), and the pathways for biosynthesis of histidine and aromatic amino acids (top right). It is interesting to note that the so-called essential amino acids that cannot be synthesized in human and other organisms generally appear in these extensions. Furthermore, the bottom extension of basic amino acids appears to be most divergent containing multiple pathways for lysine biosynthesis and multiple gene sets for arginine biosynthesis.

## Glycolysis, core module involving three-carbon compounds (module M00002, complete in this genome)
(1) Glycerone phosphate <=> D-Glyceraldehyde 3-phosphate. D-Glyceraldehyde 3-phosphate <=> Glycerone phosphate (R01015, EC 5.3.1.1). Catalysed by triosephosphate isomerase (TIM): C4N19_04575.
(2) D-Glyceraldehyde 3-phosphate <=> 3-Phospho-D-glyceroyl phosphate. D-Glyceraldehyde 3-phosphate + Orthophosphate + NAD+ <=> 3-Phospho-D-glyceroyl phosphate + NADH + H+ (R01061, EC 1.2.1.12). Catalysed by glyceraldehyde 3-phosphate dehydrogenase (phosphorylating): gap (C4N19_02475).
(3) 3-Phospho-D-glyceroyl phosphate <=> 3-Phospho-D-glycerate. ATP + 3-Phospho-D-glycerate <=> ADP + 3-Phospho-D-glyceroyl phosphate (R01512, EC 2.7.2.3). Catalysed by phosphoglycerate kinase: pgk (C4N19_02470).
(4) 3-Phospho-D-glycerate <=> 2-Phospho-D-glycerate. 2-Phospho-D-glycerate <=> 3-Phospho-D-glycerate (R01518, EC 5.4.2.12). Catalysed by 2,3-bisphosphoglycerate-independent phosphoglycerate mutase: C4N19_04580.
(5) 2-Phospho-D-glycerate <=> Phosphoenolpyruvate. 2-Phospho-D-glycerate <=> Phosphoenolpyruvate + H2O (R00658, EC 4.2.1.11). Catalysed by enolase 1/2/3: C4N19_01645.
(6) Phosphoenolpyruvate => Pyruvate. ATP + Pyruvate <=> ADP + Phosphoenolpyruvate (R00200, EC 2.7.1.40). Catalysed by pyruvate kinase: C4N19_01650.

## Pentose phosphate pathway, non-oxidative phase, fructose-6P => ribose-5P (module M00007, complete in this genome)
(1) D-Fructose 6-phosphate + D-Glyceraldehyde 3-phosphate <=> D-Erythrose 4-phosphate + D-Xylulose 5-phosphate (R01067, EC 2.2.1.1). Catalysed by transketolase: C4N19_03750, C4N19_03755, C4N19_05795, C4N19_05800.
(2) D-Erythrose 4-phosphate + D-Fructose 6-phosphate <=> Sedoheptulose 7-phosphate + D-Glyceraldehyde 3-phosphate. Sedoheptulose 7-phosphate + D-Glyceraldehyde 3-phosphate <=> D-Erythrose 4-phosphate + D-Fructose 6-phosphate (R08575, EC 2.2.1.2). Catalysed by transaldolase: fsa (C4N19_05805).
(3) Sedoheptulose 7-phosphate + D-Glyceraldehyde 3-phosphate <=> D-Ribose 5-phosphate + D-Xylulose 5-phosphate (R01641, EC 2.2.1.1). Catalysed by transketolase: C4N19_03750, C4N19_03755, C4N19_05795, C4N19_05800.
(4) D-Xylulose 5-phosphate <=> D-Ribulose 5-phosphate. D-Ribulose 5-phosphate <=> D-Xylulose 5-phosphate (R01529, EC 5.1.3.1). Catalysed by ribulose-phosphate 3-epimerase: C4N19_10935.
(5) D-Ribulose 5-phosphate <=> D-Ribose 5-phosphate. D-Ribose 5-phosphate <=> D-Ribulose 5-phosphate (R01056, EC 5.3.1.6). Catalysed by ribose 5-phosphate isomerase B: rpiB (C4N19_08280).

## Proline biosynthesis, glutamate => proline (module M00015, complete in this genome)
(1) L-Glutamate => L-Glutamyl 5-phosphate. ATP + L-Glutamate <=> ADP + L-Glutamyl 5-phosphate (R00239, EC 2.7.2.11). Catalysed by glutamate 5-kinase: proB (C4N19_05475).
(2) L-Glutamyl 5-phosphate => L-Glutamate 5-semialdehyde. L-Glutamate 5-semialdehyde + Orthophosphate + NADP+ <=> L-Glutamyl 5-phosphate + NADPH + H+ (R03313, EC 1.2.1.41). Catalysed by glutamate-5-semialdehyde dehydrogenase: C4N19_05470.
(3) L-Glutamate 5-semialdehyde => (S)-1-Pyrroline-5-carboxylate. L-Glutamate 5-semialdehyde <=> (S)-1-Pyrroline-5-carboxylate + H2O (R03314). Non-enzymatic.
(4) (S)-1-Pyrroline-5-carboxylate => L-Proline. L-Proline + NADP+ <=> (S)-1-Pyrroline-5-carboxylate + NADPH + H+ (R01251, EC 1.5.1.2). Catalysed by pyrroline-5-carboxylate reductase: C4N19_05060.

## Valine/isoleucine biosynthesis, pyruvate => valine / 2-oxobutanoate => isoleucine (module M00019, partly present)
(1) Pyruvate => (S)-2-Acetolactate. (S)-2-Acetolactate + CO2 <=> 2 Pyruvate (R00226, EC 2.2.1.6). Catalysed by acetolactate synthase I/II/III large subunit: ilvB (C4N19_11230).
(2) (S)-2-Acetolactate <=> 3-Hydroxy-3-methyl-2-oxobutanoic acid (R05071, EC 1.1.1.86). Catalysed by ketol-acid reductoisomerase: C4N19_11220.
(3) 3-Hydroxy-3-methyl-2-oxobutanoic acid => (R)-2,3-Dihydroxy-3-methylbutanoate. (R)-2,3-Dihydroxy-3-methylbutanoate + NADP+ <=> 3-Hydroxy-3-methyl-2-oxobutanoic acid + NADPH + H+ (R04440, EC 1.1.1.86). Catalysed by ketol-acid reductoisomerase: C4N19_11220.
- Alternative to steps 2-3: (S)-2-Acetolactate => (R)-2,3-Dihydroxy-3-methylbutanoate. (R)-2,3-Dihydroxy-3-methylbutanoate + NADP+ <=> (S)-2-Acetolactate + NADPH + H+ (R04439, EC 1.1.1.86). Catalysed by ketol-acid reductoisomerase: C4N19_11220.
(4) (R)-2,3-Dihydroxy-3-methylbutanoate => 3-Methyl-2-oxobutanoic acid. (R)-2,3-Dihydroxy-3-methylbutanoate <=> 3-Methyl-2-oxobutanoic acid + H2O (R04441, EC 4.2.1.9). Catalysed by dihydroxy-acid dehydratase: C4N19_05730, ilvD (C4N19_11235).
(5) 3-Methyl-2-oxobutanoic acid <=> L-Valine. L-Valine + 2-Oxoglutarate <=> 3-Methyl-2-oxobutanoic acid + L-Glutamate (R01214, EC 2.6.1.42). Catalysed by branched-chain amino acid aminotransferase: C4N19_11160.
(6) New starting compound: 2-Oxobutanoate => (S)-2-Aceto-2-hydroxybutanoate. Pyruvate + 2-Oxobutanoate <=> (S)-2-Aceto-2-hydroxybutanoate + CO2 (R08648, EC 2.2.1.6). Catalysed by acetolactate synthase I/II/III large subunit: ilvB.
(7) (S)-2-Aceto-2-hydroxybutanoate <=> (R)-3-Hydroxy-3-methyl-2-oxopentanoate (R05069, EC 1.1.1.86). Catalysed by ketol-acid reductoisomerase: C4N19_11220.
(8) (R)-3-Hydroxy-3-methyl-2-oxopentanoate => (R)-2,3-Dihydroxy-3-methylpentanoate. (R)-2,3-Dihydroxy-3-methylpentanoate + NADP+ <=> (R)-3-Hydroxy-3-methyl-2-oxopentanoate + NADPH + H+ (R05068, EC 1.1.1.86). Catalysed by ketol-acid reductoisomerase: C4N19_11220.
(9) (R)-2,3-Dihydroxy-3-methylpentanoate => (S)-3-Methyl-2-oxopentanoic acid. (R)-2,3-Dihydroxy-3-methylpentanoate <=> (S)-3-Methyl-2-oxopentanoic acid + H2O (R05070, EC 4.2.1.9). Catalysed by dihydroxy-acid dehydratase: C4N19_05730, ilvD.
(10) (S)-3-Methyl-2-oxopentanoic acid <=> L-Isoleucine. L-Isoleucine + 2-Oxoglutarate <=> (S)-3-Methyl-2-oxopentanoic acid + L-Glutamate (R02199, EC 2.6.1.42). Catalysed by branched-chain amino acid aminotransferase: C4N19_11160.

## Lysine biosynthesis, acetyl-DAP pathway, aspartate => lysine (module M00525, partly present)
(1) L-Aspartate => 4-Phospho-L-aspartate. ATP + L-Aspartate <=> ADP + 4-Phospho-L-aspartate (R00480, EC 2.7.2.4). Catalysed by aspartate kinase: C4N19_08245.
(2) 4-Phospho-L-aspartate => L-Aspartate 4-semialdehyde. L-Aspartate 4-semialdehyde + Orthophosphate + NADP+ <=> 4-Phospho-L-aspartate + NADPH + H+ (R02291, EC 1.2.1.11). Catalysed by aspartate-semialdehyde dehydrogenase: C4N19_08240.
(3) L-Aspartate 4-semialdehyde => (2S,4S)-4-Hydroxy-2,3,4,5-tetrahydrodipicolinate. L-Aspartate 4-semialdehyde + Pyruvate <=> (2S,4S)-4-Hydroxy-2,3,4,5-tetrahydrodipicolinate + H2O (R10147, EC 4.3.3.7). Catalysed by 4-hydroxy-tetrahydrodipicolinate synthase: C4N19_08235.
(4) (2S,4S)-4-Hydroxy-2,3,4,5-tetrahydrodipicolinate => 2,3,4,5-Tetrahydrodipicolinate. 2,3,4,5-Tetrahydrodipicolinate + NAD+ + H2O <=> (2S,4S)-4-Hydroxy-2,3,4,5-tetrahydrodipicolinate + NADH + H+ (R04198, EC 1.17.1.8). Catalysed by 4-hydroxy-tetrahydrodipicolinate reductase: C4N19_08230. Alternatively: 2,3,4,5-Tetrahydrodipicolinate + NADP+ + H2O <=> (2S,4S)-4-Hydroxy-2,3,4,5-tetrahydrodipicolinate + NADPH + H+ (R04199, EC 1.17.1.8). Catalysed by 4-hydroxy-tetrahydrodipicolinate reductase: C4N19_08230.
(5) 2,3,4,5-Tetrahydrodipicolinate => N-Acetyl-L-2-amino-6-oxopimelate. 2,3,4,5-Tetrahydrodipicolinate + Acetyl-CoA + H2O <=> N-Acetyl-L-2-amino-6-oxopimelate + CoA (R04364, EC 2.3.1.89). Catalysed by tetrahydrodipicolinate N-acetyltransferase: dapD (C4N19_08225).
(6) N-Acetyl-L-2-amino-6-oxopimelate => N6-Acetyl-LL-2,6-diaminoheptanedioate. Reaction R04467. No gene is listed for this step.
(7) N6-Acetyl-LL-2,6-diaminoheptanedioate => LL-2,6-Diaminoheptanedioate. Reaction R02733. No gene is listed for this step.
(8) LL-2,6-Diaminoheptanedioate <=> meso-2,6-Diaminoheptanedioate (R02735, EC 5.1.1.7). Catalysed by diaminopimelate epimerase: C4N19_12940.
(9) meso-2,6-Diaminoheptanedioate => L-Lysine. meso-2,6-Diaminoheptanedioate <=> L-Lysine + CO2 (R00451, EC 4.1.1.20). Catalysed by diaminopimelate decarboxylase: lysA (C4N19_12945).

## Shikimate pathway, phosphoenolpyruvate + erythrose-4P => chorismate (module M00022, partly present)
(1) Phosphoenolpyruvate + D-Erythrose 4-phosphate => 2-Dehydro-3-deoxy-D-arabino-heptonate 7-phosphate. Phosphoenolpyruvate + D-Erythrose 4-phosphate + H2O <=> 2-Dehydro-3-deoxy-D-arabino-heptonate 7-phosphate + Orthophosphate (R01826, EC 2.5.1.54). Catalysed by 3-deoxy-7-phosphoheptulonate synthase: aroF (C4N19_03655).
(2) 2-Dehydro-3-deoxy-D-arabino-heptonate 7-phosphate => 3-Dehydroquinate. Reaction R03083. No gene is listed for this step.
(3) 3-Dehydroquinate => 3-Dehydroshikimate. 3-Dehydroquinate <=> 3-Dehydroshikimate + H2O (R03084, EC 4.2.1.10). Catalysed by 3-dehydroquinate dehydratase II: aroQ (C4N19_11485).
(4) 3-Dehydroshikimate => Shikimate. Reaction R02413. No gene is listed for this step.
(5) Shikimate => Shikimate 3-phosphate. ATP + Shikimate <=> ADP + Shikimate 3-phosphate (R02412, EC 2.7.1.71). Catalysed by shikimate kinase: C4N19_08025.
(6) Shikimate 3-phosphate => 5-O-(1-Carboxyvinyl)-3-phosphoshikimate. Phosphoenolpyruvate + Shikimate 3-phosphate <=> Orthophosphate + 5-O-(1-Carboxyvinyl)-3-phosphoshikimate (R03460, EC 2.5.1.19). Catalysed by 3-phosphoshikimate 1-carboxyvinyltransferase: aroA (C4N19_04535).
(7) 5-O-(1-Carboxyvinyl)-3-phosphoshikimate => Chorismate. 5-O-(1-Carboxyvinyl)-3-phosphoshikimate <=> Chorismate + Orthophosphate (R01714, EC 4.2.3.5). Catalysed by chorismate synthase: C4N19_11495.

## Methionine biosynthesis, aspartate => homoserine => methionine (module M00017, partly present)
(1) L-Aspartate => 4-Phospho-L-aspartate. Reaction R00480 (C4N19_08245), as in step 1 of module M00525.
(2) 4-Phospho-L-aspartate => L-Aspartate 4-semialdehyde. Reaction R02291 (C4N19_08240), as in step 2 of module M00525.
(3) L-Aspartate 4-semialdehyde => L-Homoserine. Reaction R01773 or R01775. No gene is listed for this step.
(4) L-Homoserine => O-Succinyl-L-homoserine. Reaction R01777. No gene is listed for this step.
(5) O-Succinyl-L-homoserine => L-Cystathionine. Reaction R03260. No gene is listed for this step.
(6) From the product of step 3: L-Homoserine => O-Phospho-L-homoserine. ATP + L-Homoserine <=> ADP + O-Phospho-L-homoserine (R01771, EC 2.7.1.39). Catalysed by homoserine kinase type II: C4N19_09645.
(7) O-Phospho-L-homoserine => L-Cystathionine. Reaction R13363. No gene is listed for this step.
(8) L-Cystathionine => L-Homocysteine. L-Cystathionine + H2O <=> L-Homocysteine + Ammonia + Pyruvate (R01286, EC 4.4.1.13). Catalysed by cysteine-S-conjugate beta-lyase: C4N19_01940, C4N19_03865, C4N19_07470, C4N19_10460.
(9) L-Homocysteine => L-Methionine. 5-Methyltetrahydrofolate + L-Homocysteine <=> Tetrahydrofolate + L-Methionine (R00946, EC 2.1.1.13). Catalysed by 5-methyltetrahydrofolate--homocysteine methyltransferase: C4N19_07450.

## Phenylalanine biosynthesis, chorismate => phenylpyruvate => phenylalanine (module M00024, partly present)
(1) Chorismate <=> Prephenate (R01715, EC 5.4.99.5). Catalysed by chorismate mutase: C4N19_13260; chorismate mutase: C4N19_02660, C4N19_13375.
(2) Prephenate => Phenylpyruvate. Reaction R01373. No gene is listed for this step.
(3) Phenylpyruvate => L-Phenylalanine. L-Phenylalanine + 2-Oxoglutarate <=> Phenylpyruvate + L-Glutamate (R00694, EC 2.6.1.1, 2.6.1.57). Catalysed by aspartate aminotransferase: C4N19_10140; aromatic-amino-acid transaminase: C4N19_08360.

## Formaldehyde assimilation, ribulose monophosphate pathway (module M00345, partly present)
(1) D-Ribulose 5-phosphate + Formaldehyde <=> D-arabino-Hex-3-ulose 6-phosphate. Reaction R05338. No gene is listed for this step.
(2) D-arabino-Hex-3-ulose 6-phosphate <=> D-Fructose 6-phosphate. Reaction R05339. No gene is listed for this step.
(3) D-Fructose 6-phosphate <=> D-Fructose 1,6-bisphosphate. ATP + D-Fructose 6-phosphate <=> ADP + D-Fructose 1,6-bisphosphate (R00756, EC 2.7.1.11). Catalysed by 6-phosphofructokinase 1: pfkA (C4N19_05615).
(4) D-Fructose 1,6-bisphosphate <=> D-Glyceraldehyde 3-phosphate. D-Fructose 1,6-bisphosphate <=> Glycerone phosphate + D-Glyceraldehyde 3-phosphate (R01068, EC 4.1.2.13). Catalysed by fructose-bisphosphate aldolase, class II: C4N19_04460, fba (C4N19_08125), C4N19_11285.

## Arginine biosynthesis, ornithine => arginine (module M00844, partly present)
(1) Carbamoyl phosphate + L-Ornithine => L-Citrulline. Reaction R01398. No gene is listed for this step.
(2) L-Citrulline + L-Aspartate => N-(L-Arginino)succinate. ATP + L-Citrulline + L-Aspartate <=> AMP + Diphosphate + N-(L-Arginino)succinate (R01954, EC 6.3.4.5). Catalysed by argininosuccinate synthase: C4N19_01045.
(3) N-(L-Arginino)succinate => L-Arginine + Fumarate. N-(L-Arginino)succinate <=> Fumarate + L-Arginine (R01086, EC 4.3.2.1). Catalysed by argininosuccinate lyase: argH (C4N19_03170).

## Further reactions
- N-Succinyl-LL-2,6-diaminoheptanedioate => LL-2,6-Diaminoheptanedioate. N-Succinyl-LL-2,6-diaminoheptanedioate + H2O <=> Succinate + LL-2,6-Diaminoheptanedioate (R02734, EC 3.5.1.18). Catalysed by succinyl-diaminopimelate desuccinylase: C4N19_01530, C4N19_10860, C4N19_13005.
- L-Threonine => 2-Oxobutanoate. L-Threonine <=> 2-Oxobutanoate + Ammonia (R00996, EC 4.3.1.19). Catalysed by threonine dehydratase: C4N19_06770.
- L-Methionine => S-Adenosyl-L-methionine. Orthophosphate + Diphosphate + S-Adenosyl-L-methionine <=> ATP + L-Methionine + H2O (R00177, EC 2.5.1.6). Catalysed by S-adenosylmethionine synthetase: C4N19_08470, C4N19_13215.
- S-Adenosyl-L-homocysteine => S-Ribosyl-L-homocysteine. S-Adenosyl-L-homocysteine + H2O <=> S-Ribosyl-L-homocysteine + Adenine (R00194, EC 3.2.2.9). Catalysed by adenosylhomocysteine nucleosidase: C4N19_06810.
- (R)-2-Methylmalate => 2-Methylmaleate. (R)-2-Methylmalate <=> 2-Methylmaleate + H2O (R03896, EC 4.2.1.35). Catalysed by 3-isopropylmalate/(R)-2-methylmalate dehydratase large subunit: C4N19_11195; 3-isopropylmalate/(R)-2-methylmalate dehydratase small subunit: C4N19_11200.
- 2-Methylmaleate => D-erythro-3-Methylmalate. 2-Methylmaleate + H2O <=> D-erythro-3-Methylmalate (R03898, EC 4.2.1.35). Catalysed by 3-isopropylmalate/(R)-2-methylmalate dehydratase large subunit: C4N19_11195; 3-isopropylmalate/(R)-2-methylmalate dehydratase small subunit: C4N19_11200.
- 3-(4-Hydroxyphenyl)pyruvate => L-Tyrosine. L-Tyrosine + 2-Oxoglutarate <=> 3-(4-Hydroxyphenyl)pyruvate + L-Glutamate (R00734, EC 2.6.1.1, 2.6.1.57). Catalysed by aspartate aminotransferase: C4N19_10140; aromatic-amino-acid transaminase: C4N19_08360.
- Prephenate => L-Arogenate. Oxaloacetate + L-Arogenate <=> L-Aspartate + Prephenate (R01731, EC 2.6.1.57). Catalysed by aromatic-amino-acid transaminase: C4N19_08360.
- O-Acetyl-L-serine + Hydrogen sulfide => L-Cysteine. O-Acetyl-L-serine + Hydrogen sulfide <=> L-Cysteine + Acetate (R00897, EC 2.5.1.47). Catalysed by cysteine synthase: cysK (C4N19_07680).
- D-Ribose 5-phosphate => 5-Phospho-alpha-D-ribose 1-diphosphate. ATP + D-Ribose 5-phosphate <=> AMP + 5-Phospho-alpha-D-ribose 1-diphosphate (R01049, EC 2.7.6.1). Catalysed by ribose-phosphate pyrophosphokinase: C4N19_04180.
- L-Histidinol phosphate => L-Histidinol. L-Histidinol phosphate + H2O <=> L-Histidinol + Orthophosphate (R03013, EC 3.1.3.15). Catalysed by histidinol-phosphatase (PHP family): C4N19_09115, C4N19_11715.
- alpha-Isopropylmalate => (2R,3S)-3-Isopropylmalate. (2R,3S)-3-Isopropylmalate <=> alpha-Isopropylmalate (R10170, EC 4.2.1.33). Catalysed by 3-isopropylmalate/(R)-2-methylmalate dehydratase large subunit: C4N19_11195; 3-isopropylmalate/(R)-2-methylmalate dehydratase small subunit: C4N19_11200.
- L-Aspartate <=> Oxaloacetate. L-Aspartate + 2-Oxoglutarate <=> Oxaloacetate + L-Glutamate (R00355, EC 2.6.1.1). Catalysed by aspartate aminotransferase: C4N19_10140.
- L-Aspartate => L-Asparagine. ATP + L-Aspartate + Ammonia <=> AMP + Diphosphate + L-Asparagine (R00483, EC 6.3.1.1). Catalysed by aspartate--ammonia ligase: C4N19_13225.
- L-Glutamate => L-Glutamine. ATP + L-Glutamate + Ammonia <=> ADP + Orthophosphate + L-Glutamine (R00253, EC 6.3.1.2). Catalysed by glutamine synthetase: C4N19_05110.
- L-Glutamine => L-Glutamate. 2 L-Glutamate + NADP+ <=> L-Glutamine + 2-Oxoglutarate + NADPH + H+ (R00114, EC 1.4.1.13). Catalysed by glutamate synthase (NADPH) small chain: gltA (C4N19_10325).
- L-Threonine <=> Glycine. L-Threonine <=> Glycine + Acetaldehyde (R00751, EC 4.1.2.48). Catalysed by threonine aldolase: C4N19_01390.
- Glycine <=> L-Serine. 5,10-Methylenetetrahydrofolate + Glycine + H2O <=> Tetrahydrofolate + L-Serine (R00945, EC 2.1.2.1). Catalysed by glycine hydroxymethyltransferase: glyA (C4N19_05100).
- L-Serine => Pyruvate. L-Serine <=> Pyruvate + Ammonia (R00220, EC 4.3.1.17, 4.3.1.19). Catalysed by L-serine dehydratase: C4N19_02590, C4N19_02935; threonine dehydratase: C4N19_06770.
- (S)-1-Pyrroline-5-carboxylate => L-Proline. L-Proline + NAD+ <=> (S)-1-Pyrroline-5-carboxylate + NADH + H+ (R01248, EC 1.5.1.2). Catalysed by pyrroline-5-carboxylate reductase: C4N19_05060.
- O-Phospho-L-serine => L-Cysteine. O-Phospho-L-serine + Hydrogen sulfide <=> L-Cysteine + Orthophosphate (R07274, EC 2.5.1.47). Catalysed by cysteine synthase: cysK.
- L-Leucine <=> 4-Methyl-2-oxopentanoate. L-Leucine + 2-Oxoglutarate <=> 4-Methyl-2-oxopentanoate + L-Glutamate (R01090, EC 2.6.1.42). Catalysed by branched-chain amino acid aminotransferase: C4N19_11160.

## Modules complete in this genome
- Glycolysis, core module involving three-carbon compounds (M00002)
- PRPP biosynthesis, ribose-5P => PRPP (M00005)
- Pentose phosphate pathway, non-oxidative phase, fructose-6P => ribose-5P (M00007)
- Proline biosynthesis, glutamate => proline (M00015)
